A KEGG organism pathway
Organism: Cellulophaga baltica 18 (Prokaryotes > Bacteria > Bacteroidota > Cellulophaga)
Projected from a reference pathway through KEGG orthologs, so not all of it need apply to this organism.

Reaction sequence 1
1. Acetyl-CoA <=> Acetyl phosphate. Acetyl-CoA + Orthophosphate <=> CoA + Acetyl phosphate (R00230, EC 2.3.1.8). Catalysed by phosphate acetyltransferase: M666_11875.
2. Acetyl phosphate <=> Acetate. ATP + Acetate <=> ADP + Acetyl phosphate (R00315, EC 2.7.2.1). Catalysed by acetate kinase: M666_11870.

Reaction sequence 2 (genes listed for only part of it)
1. Acetyl-CoA => Pyruvate. Reaction R01196 or R10866. No gene is listed for this step.
2. Pyruvate => Phosphoenolpyruvate. Reaction R00199 or R00206. No gene is listed for this step.
3. Phosphoenolpyruvate => Oxaloacetate. Orthophosphate + Oxaloacetate <=> H2O + Phosphoenolpyruvate + CO2 (R00345, EC 4.1.1.31). Catalysed by phosphoenolpyruvate carboxylase: M666_09030.
* Alternative to steps 2-3: Pyruvate => Oxaloacetate. ATP + Pyruvate + HCO3- <=> ADP + Orthophosphate + Oxaloacetate (R00344, EC 6.4.1.1). Catalysed by pyruvate carboxylase: M666_09025.
4. Oxaloacetate => (S)-Malate. (S)-Malate + NAD+ <=> Oxaloacetate + NADH + H+ (R00342, EC 1.1.1.37). Catalysed by malate dehydrogenase: M666_00410.
5. (S)-Malate <=> Fumarate. (S)-Malate <=> Fumarate + H2O (R01082, EC 4.2.1.2). Catalysed by fumarate hydratase, class II: fumC (M666_13795).
6. Fumarate <=> Succinate. Quinone + Succinate <=> Hydroquinone + Fumarate (R02164, EC 1.3.5.1). Catalysed by succinate dehydrogenase flavoprotein subunit: sdhA (M666_05625); succinate dehydrogenase iron-sulfur subunit: M666_05620; succinate dehydrogenase cytochrome b subunit: M666_05630.
7. Succinate => Succinyl-CoA. ATP + Succinate + CoA <=> ADP + Orthophosphate + Succinyl-CoA (R00405, EC 6.2.1.5). Catalysed by succinyl-CoA synthetase alpha subunit: M666_17185; succinyl-CoA synthetase beta subunit: sucC (M666_19035).
8. Succinyl-CoA => 2-Oxoglutarate. Reaction R01197. No gene is listed for this step.
9. 2-Oxoglutarate => Isocitrate. Isocitrate + NADP+ <=> 2-Oxoglutarate + CO2 + NADPH + H+ (R00267, EC 1.1.1.42). Catalysed by isocitrate dehydrogenase: M666_17835.
10. Isocitrate => cis-Aconitate. Isocitrate <=> cis-Aconitate + H2O (R01900, EC 4.2.1.3). Catalysed by aconitate hydratase: M666_09490; aconitate hydratase 2 / 2-methylisocitrate dehydratase: M666_09485.
11. cis-Aconitate => Citrate. Citrate <=> cis-Aconitate + H2O (R01325, EC 4.2.1.3). Catalysed by aconitate hydratase: M666_09490; aconitate hydratase 2 / 2-methylisocitrate dehydratase: M666_09485.
12. Citrate => (3S)-Citryl-CoA. Reaction R01322. No gene is listed for this step.
13. (3S)-Citryl-CoA => Oxaloacetate + Acetyl-CoA. Reaction R00354. No gene is listed for this step.

Further reactions
* Acetyl-CoA => Malonyl-CoA. ATP + Acetyl-CoA + HCO3- <=> ADP + Orthophosphate + Malonyl-CoA (R00742, EC 6.4.1.2). Catalysed by acetyl-CoA carboxylase, biotin carboxylase subunit: M666_04440; acetyl-CoA carboxylase carboxyl transferase subunit alpha: M666_10035; acetyl-CoA carboxylase carboxyl transferase subunit beta: M666_08560; acetyl-CoA carboxylase biotin carboxyl carrier protein: M666_04445.
* (S)-Methylmalonyl-CoA => (R)-Methylmalonyl-CoA. (R)-Methylmalonyl-CoA <=> (S)-Methylmalonyl-CoA (R02765, EC 5.1.99.1). Catalysed by methylmalonyl-CoA/ethylmalonyl-CoA epimerase: M666_04740.
* (R)-Methylmalonyl-CoA <=> Succinyl-CoA (R00833, EC 5.4.99.2). Catalysed by methylmalonyl-CoA mutase: M666_11130, M666_11135.
* Acetoacetyl-CoA => Acetyl-CoA. 2 Acetyl-CoA <=> CoA + Acetoacetyl-CoA (R00238, EC 2.3.1.9). Catalysed by acetyl-CoA C-acetyltransferase: M666_11665.
* 10-Formyltetrahydrofolate => 5,10-Methenyltetrahydrofolate. 5,10-Methenyltetrahydrofolate + H2O <=> 10-Formyltetrahydrofolate + H+ (R01655, EC 3.5.4.9). Catalysed by methylenetetrahydrofolate dehydrogenase (NADP+) / methenyltetrahydrofolate cyclohydrolase: M666_00795.
* 5,10-Methenyltetrahydrofolate => 5,10-Methylenetetrahydrofolate. 5,10-Methylenetetrahydrofolate + NADP+ <=> 5,10-Methenyltetrahydrofolate + NADPH (R01220, EC 1.5.1.5). Catalysed by methylenetetrahydrofolate dehydrogenase (NADP+) / methenyltetrahydrofolate cyclohydrolase: M666_00795.
* 5,10-Methylenetetrahydrofolate => 5-Methyltetrahydrofolate. 5-Methyltetrahydrofolate + NAD+ <=> 5,10-Methylenetetrahydrofolate + NADH + H+ (R07168, EC 1.5.1.54). Catalysed by methylenetetrahydrofolate reductase (NADH): M666_08215.
* Acetate => Acetyl-CoA. ATP + Acetate + CoA <=> AMP + Diphosphate + Acetyl-CoA (R00235, EC 6.2.1.1). Catalysed by acetyl-CoA synthetase: M666_00590, M666_12955.

Name of this pathway: Carbon fixation pathways in prokaryotes - Cellulophaga baltica 18
KEGG pathway cbat00720
Class: Metabolism > Energy metabolism

Modules complete in this genome
* Phosphate acetyltransferase-acetate kinase pathway, acetyl-CoA => acetate (M00579)
